BW25113 (Rodri-rf/Metabolic_engineering_weird_tests), a genome-scale metabolic model of Escherichia coli str. K-12 substr. MG1655: subsystems with one or two reactions
The model file names no subsystems; reactions are grouped by the subsystem or pathway that their identifiers have in BiGG, VMH, KEGG or MetaCyc, so a group may be only a fragment of its pathway.

Riboflavin metabolism
1. Acid phosphatase (FMN), EC 3.1.3.102, 3.1.3.2
   FMN + H2O -> Phosphate + Riboflavin  (cytosol)
   Genes: yigB [b3812] or cof [b0446] or ybjI [b0844]

Butanoate metabolism
1. HCO3 equilibration reaction, EC 4.2.1.1
   CO2 + H2O <-> H+ + Bicarbonate  (cytosol)
   Genes: can [b0126] or cynT [b0339]

Nucleotides and nucleic acids
1. Uricase, EC 1.7.3.3
   2 H2O + O2 + Urate -> Allantoin + CO2 + Hydrogen peroxide  (cytosol)

Glycine, serine and threonine metabolism
1. Betaine-aldehyde dehydrogenase, EC 1.2.1.8
   Betaine aldehyde + H2O + Nicotinamide adenine dinucleotide -> Glycine betaine + 2 H+ + Nicotinamide adenine dinucleotide - reduced  (cytosol)
   Genes: betB [b0312]

Alternate Carbon and Nitrogen source, Amines and Polyamines Metabolism
1. Betaine-aldehyde dehydrogenase, EC 1.2.1.8
   Betaine aldehyde + H2O + Nicotinamide adenine dinucleotide phosphate -> Glycine betaine + 2 H+ + Nicotinamide adenine dinucleotide phosphate - reduced  (cytosol)
   Genes: betB [b0312]

Sulfite metabolism
1. Cyanide sulfurtransferase, EC 2.8.1.1
   Hydrogen cyanide + Thiosulfate -> H+ + Sulfite + Thiocyanate  (cytosol)
   Genes: glpE [b3425] or ygaP [b2668] or sseA [b2521]

ROS Detoxification
1. Superoxide dismutase, EC 1.15.1.1
   2 H+ + 2 Superoxide anion -> Hydrogen peroxide + O2  (cytosol)
   Genes: sodA [b3908] or sodB [b1656]
2. Catalase, EC 1.11.1.21, 1.11.1.6
   2 Hydrogen peroxide -> 2 H2O + O2  (cytosol)
   Genes: katE [b1732] or katG [b3942]

superoxide radicals degradation
1. Superoxide dismutase, EC 1.15.1.1
   2 H+ + 2 Superoxide anion -> Hydrogen peroxide + O2  (periplasm)
   Genes: sodC [b1646]

Other Amino Acid Metabolism
1. Choline dehydrogenase, EC 1.1.1.1
   Choline + Nicotinamide adenine dinucleotide -> Betaine aldehyde + H+ + Nicotinamide adenine dinucleotide - reduced  (cytosol)
   Genes: betA [b0311]

Alternate Carbon
1. Trans-aconitate methyltransferase, EC 2.1.1.144
   Trans-Aconitate + S-Adenosyl-L-methionine -> E-3-carboxy-2-pentenedioate 6-methyl ester + S-Adenosyl-L-homocysteine  (cytosol)
   Genes: tam [b1519]
2. Aconitate isomerase (spontaneous), EC 5.3.3.7
   Trans-Aconitate <-> Cis-Aconitate  (cytosol)
   Genes: none (spontaneous)

Selenoamino acid metabolism
1. Selenophosphate synthase, EC 2.7.9.3
   ATP + H2O + Selenide -> AMP + Phosphate + Selenophosphate  (cytosol)
   Genes: selD [b1764]

Cofactor and Prosthetic Group Metabolism
1. Hydrogen peroxide reductase (thioredoxin), EC 1.11.1.15, 1.11.1.16
   Hydrogen peroxide + Reduced thioredoxin -> 2 H2O + Oxidized thioredoxin  (cytosol)
   Genes: (trxA [b3781] and bcp [b2480]) or btuE [b1710] or (trxC [b2582] and bcp [b2480])

Transport
1. DsbA protein reoxidation reaction (aerobic)
   Periplasmic protein disulfide isomerase I (reduced) [periplasm] + Ubiquinone-8 [cytosol] -> Periplasmic protein disulfide isomerase I (oxidized) [periplasm] + Ubiquinol-8 [cytosol]
   Genes: dsbB [b1185] and dsbA [b3860]
2. DsbA protein reoxidation reaction (anaerobic)
   Periplasmic protein disulfide isomerase I (reduced) [periplasm] + Menaquinone 8 [cytosol] -> Periplasmic protein disulfide isomerase I (oxidized) [periplasm] + Menaquinol 8 [cytosol]
   Genes: dsbB [b1185] and dsbA [b3860]

Iron uptake and metabolism
1. Flavodoxin reductase (NADPH)
   2 Flavodoxin semi oxidized + Nicotinamide adenine dinucleotide phosphate - reduced -> 2 Flavodoxin reduced + H+ + Nicotinamide adenine dinucleotide phosphate  (cytosol)
   Genes: (fpr [b3924] and fldB [b2895]) or (fpr [b3924] and fldA [b0684])

Benzoate degradation
1. 3-oxoadipyl-CoA thiolase, EC 2.3.1.16, 2.3.1.174
   Coenzyme A + 3-Oxoadipyl-CoA -> Acetyl-CoA + Succinyl-CoA  (cytosol)
   Genes: paaJ [b1397]

Glutathione metabolism
1. Glutathione peridoxase, EC 1.11.1.9
   2 Reduced glutathione + Hydrogen peroxide -> Oxidized glutathione + 2 H2O  (cytosol)
   Genes: btuE [b1710]